Histidine metabolism - Bacillus pumilus SH-B9
KEGG pathway bpus00340
Organism: Bacillus pumilus SH-B9 (Prokaryotes > Bacteria > Bacilli > Bacillus)
Derived from the reference map by orthology, which does not show that the pathway is active here.
Class: Metabolism > Amino acid metabolism

Histidine biosynthesis, PRPP => histidine (module M00026, complete in this genome):
1. 5-Phospho-alpha-D-ribose 1-diphosphate <=> 1-(5-Phospho-D-ribosyl)-ATP. 1-(5-Phospho-D-ribosyl)-ATP + Diphosphate <=> ATP + 5-Phospho-alpha-D-ribose 1-diphosphate (R01071, EC 2.4.2.17). Catalysed by ATP phosphoribosyltransferase: UP12_16275; ATP phosphoribosyltransferase regulatory subunit: UP12_16280.
2. 1-(5-Phospho-D-ribosyl)-ATP => Phosphoribosyl-AMP. 1-(5-Phospho-D-ribosyl)-ATP + H2O <=> Phosphoribosyl-AMP + Diphosphate (R04035, EC 3.6.1.31). Catalysed by phosphoribosyl-AMP cyclohydrolase / phosphoribosyl-ATP pyrophosphohydrolase: UP12_16245.
3. Phosphoribosyl-AMP => 5-(5-Phospho-D-ribosylaminoformimino)-1-(5-phosphoribosyl)-imidazole-4-carboxamide. Phosphoribosyl-AMP + H2O <=> 5-(5-Phospho-D-ribosylaminoformimino)-1-(5-phosphoribosyl)-imidazole-4-carboxamide (R04037, EC 3.5.4.19). Catalysed by phosphoribosyl-AMP cyclohydrolase / phosphoribosyl-ATP pyrophosphohydrolase: UP12_16245.
4. 5-(5-Phospho-D-ribosylaminoformimino)-1-(5-phosphoribosyl)-imidazole-4-carboxamide <=> N-(5'-Phospho-D-1'-ribulosylformimino)-5-amino-1-(5''-phospho-D-ribosyl)-4-imidazolecarboxamide (R04640, EC 5.3.1.16). Catalysed by phosphoribosylformimino-5-aminoimidazole carboxamide ribotide isomerase: UP12_16255.
5. N-(5'-Phospho-D-1'-ribulosylformimino)-5-amino-1-(5''-phospho-D-ribosyl)-4-imidazolecarboxamide => D-erythro-1-(Imidazol-4-yl)glycerol 3-phosphate. N-(5'-Phospho-D-1'-ribulosylformimino)-5-amino-1-(5''-phospho-D-ribosyl)-4-imidazolecarboxamide + L-Glutamine <=> D-erythro-1-(Imidazol-4-yl)glycerol 3-phosphate + 1-(5'-Phosphoribosyl)-5-amino-4-imidazolecarboxamide + L-Glutamate (R04558, EC 4.3.2.10). Catalysed by imidazole glycerol-phosphate synthase subunit HisF: UP12_16250; imidazole glycerol-phosphate synthase subunit HisH: hisH (UP12_16260).
6. D-erythro-1-(Imidazol-4-yl)glycerol 3-phosphate => 3-(Imidazol-4-yl)-2-oxopropyl phosphate. D-erythro-1-(Imidazol-4-yl)glycerol 3-phosphate <=> 3-(Imidazol-4-yl)-2-oxopropyl phosphate + H2O (R03457, EC 4.2.1.19). Catalysed by imidazoleglycerol-phosphate dehydratase: UP12_16265.
7. 3-(Imidazol-4-yl)-2-oxopropyl phosphate <=> L-Histidinol phosphate. L-Histidinol phosphate + 2-Oxoglutarate <=> 3-(Imidazol-4-yl)-2-oxopropyl phosphate + L-Glutamate (R03243, EC 2.6.1.9). Catalysed by histidinol-phosphate aminotransferase: UP12_10150.
8. L-Histidinol phosphate => L-Histidinol. L-Histidinol phosphate + H2O <=> L-Histidinol + Orthophosphate (R03013, EC 3.1.3.15). Catalysed by histidinol-phosphatase (PHP family): UP12_13345.
9. L-Histidinol => L-Histidinal. L-Histidinol + NAD+ <=> L-Histidinal + NADH + H+ (R03012, EC 1.1.1.23). Catalysed by histidinol dehydrogenase: UP12_16270.
10. L-Histidinal => L-Histidine. L-Histidinal + H2O + NAD+ <=> L-Histidine + NADH + H+ (R01163, EC 1.1.1.23). Catalysed by histidinol dehydrogenase: UP12_16270.

Further reactions:
  Imidazole-4-acetaldehyde => Imidazole-4-acetate. Imidazole-4-acetaldehyde + NAD+ + H2O <=> Imidazole-4-acetate + NADH + H+ (R04065, EC 1.2.1.3). Catalysed by aldehyde dehydrogenase (NAD+): UP12_17720, UP12_09105, UP12_09505.

Modules complete in this genome:
  Histidine biosynthesis, PRPP => histidine (M00026)
